# Protein processing in endoplasmic reticulum - Microbulbifer sp. SH-1
KEGG pathway micl04141
Organism: Microbulbifer sp. SH-1 (Prokaryotes > Bacteria > other Gammaproteobacteria > Microbulbifer)
Derived from the reference map by orthology, which does not show that the pathway is active here.
Only part of this genome's gene assignments is listed here.
Class: Genetic Information Processing > Folding, sorting and degradation

Genes
  htpG (GNX18_01570): molecular chaperone HtpG [K04079]
